One subsystem of 1502.0 (lanl/friendlyNets), a genome-scale metabolic model of Clostridium perfringens: 12 reactions and 9 genes.
The model file names no subsystems; reactions are grouped by the subsystem or pathway that their identifiers have in BiGG, VMH, KEGG or MetaCyc, so a group may be only a fragment of its pathway.

1. Acetyl-L,L-diaminopimelate aminotransferase, EC 2.6.1.-
   2-Oxoglutarate + N-acetyl-LL-2,6-diaminopimelate <=> L-2-Acetamido-6-oxopimelate + L-Glutamate  (cytosol)
   Genes: I6G60_RS05805 [WP_011590992.1]

2. N6-Acetyl-LL-2,6-diaminoheptanedioate amidohydrolase, EC 3.5.1.47
   H2O + N-acetyl-LL-2,6-diaminopimelate <=> Acetate + LL-2,6-Diaminopimelate  (cytosol)
   Genes: I6G60_RS09395 [WP_057231438.1]

3. LL-2,6-Diaminoheptanedioate 2-epimerase, EC 5.1.1.7
   LL-2,6-Diaminopimelate <=> meso-2,6-Diaminopimelate  (cytosol)
   Genes: WP_057231746.1

4. UDP-N-acetylmuramoyl-L-alanyl-D-glutamate:(L)-meso-2,6-diaminoheptanedioate gamma-ligase (ADP-forming), EC 6.3.2.13
   UDP-N-acetylmuramoyl-L-alanyl-D-glutamate + ATP + meso-2,6-Diaminopimelate => ADP + Phosphate + H+ + UDP-N-acetylmuramoyl-L-alanyl-D-gamma-glutamyl-meso-2-6-diaminopimelate  (cytosol)
   Genes: I6G60_RS06040 [WP_057231748.1]

5. UDP-N-acetylmuramoyl-L-alanyl-D-glutamyl-meso-2,6-diaminoheptanedioate:D-alanyl-D-alanine ligase(ADP-forming), EC 6.3.2.10, 6.3.2.15
   ATP + Ala-Ala + UDP-N-acetylmuramoyl-L-alanyl-D-gamma-glutamyl-meso-2-6-diaminopimelate => ADP + Phosphate + H+ + UDP-N-acetylmuramoyl-L-alanyl-D-glutamyl-6-carboxy-L-lysyl-D-alanyl- D-alanine  (cytosol)
   Genes: I6G60_RS06045 [WP_011590968.1]

6. meso-2,6-diaminoheptanedioate carboxy-lyase (L-lysine-forming), EC 4.1.1.20
   H+ + meso-2,6-Diaminopimelate => CO2 + L-Lysine  (cytosol)
   Genes: lysA [WP_003460208.1]

7. L-aspartate-4-semialdehyde hydro-lyase [adding pyruvate and cyclizing; (2S,4S)-4-hydroxy-2,3,4,5-tetrahydrodipicolinate-forming], EC 4.3.3.7
   Pyruvate + L-Aspartate4-semialdehyde <=> (2S,4S)-4-Hydroxy-2,3,4,5-tetrahydrodipicolinate + H2O + H+  (cytosol)
   Genes: dapA [WP_011590991.1]

8. 2,3,4,5-tetrahydrodipicolinate:NADP+ 4-oxidoreductase
   H2O + NADP + tetrahydrodipicolinate <=> NADPH + H+ + (2S,4S)-4-Hydroxy-2,3,4,5-tetrahydrodipicolinate  (cytosol)
   Genes: dapB [WP_003455184.1]

9. 2,3,4,5-tetrahydrodipicolinate:NAD+ 4-oxidoreductase, EC 1.17.1.8
   H2O + NAD + tetrahydrodipicolinate <=> NADH + H+ + (2S,4S)-4-Hydroxy-2,3,4,5-tetrahydrodipicolinate  (cytosol)
   Genes: dapB [WP_003455184.1]

10. rxn03012, EC 3.5.99.-
   L-2-Amino-6-oxopimelate => H2O + H+ + tetrahydrodipicolinate  (cytosol)

11. Acetyl-CoA:L-2,3,4,5-tetrahydrodipicolinate N2-acetyltransferase, EC 2.3.1.89
   tetrahydrodipicolinate + H2O + Acetyl-CoA => CoA + L-2-Acetamido-6-oxopimelate  (cytosol)
   Genes: dapD [WP_003454957.1]

12. 2,3,4,5-Tetrahydrodipicolinate:NADP+ oxidoreductase, EC 1.3.1.26
   NADP + tetrahydrodipicolinate <=> NADPH + H+ + Dihydrodipicolinate  (cytosol)
   Genes: dapB [WP_003455184.1]

Genes: I6G60_RS05805, dapD, WP_057231746.1, I6G60_RS09395, I6G60_RS06040, lysA, I6G60_RS06045, dapB, dapA

Subsystem: Lysine biosynthesis